One subsystem of AGORA2 Escherichia coli 3431, a genome-scale metabolic model of Escherichia coli 3431, version 2.01: 16 reactions and 17 genes.

1. ATP phosphoribosyltransferase, EC 2.4.2.17
   ATP + 5-Phospho-alpha-D-ribose 1-diphosphate -> Diphosphate + 1-(5-Phosphoribosyl)-ATP  (cytosol)
   Genes: 670892.3.1718_1.peg

2. phosphoribosyl-ATP pyrophosphatase, EC 3.6.1.31
   H2O + 1-(5-Phosphoribosyl)-ATP -> H+ + Diphosphate + 1-(5-Phosphoribosyl)-AMP  (cytosol)
   Genes: 670892.3.1711_5_4.peg

3. phosphoribosyl-AMP cyclohydrolase, EC 3.5.4.19
   H2O + 1-(5-Phosphoribosyl)-AMP -> 1-(5-Phosphoribosyl)-5-[(5-phosphoribosylamino)methylideneamino]imidazole-4-carboxamide  (cytosol)
   Genes: 670892.3.1711_5_4.peg

4. 1-(5-phosphoribosyl)-5-[(5-phosphoribosylamino)methylideneamino)imidazole-4-carboxamide isomerase, EC 5.3.1.16
   1-(5-Phosphoribosyl)-5-[(5-phosphoribosylamino)methylideneamino]imidazole-4-carboxamide <-> 5-[(5-phospho-1-deoxyribulos-1-ylamino)methylideneamino]-1-(5-phosphoribosyl)imidazole-4-carboxamide  (cytosol)
   Genes: 670892.3.1713_6.peg

5. Imidazole-glycerol-3-phosphate synthase, EC 2.4.2.-
   L-glutamine + 5-[(5-phospho-1-deoxyribulos-1-ylamino)methylideneamino]-1-(5-phosphoribosyl)imidazole-4-carboxamide -> 5-Amino-1-(5-Phospho-D-ribosyl)imidazole-4-carboxamide + D-erythro-1-(Imidazol-4-yl)glycerol 3-phosphate + L-glutamate + H+  (cytosol)
   Genes: 670892.3.1714_7.peg

6. imidazoleglycerol-phosphate dehydratase, EC 4.2.1.19
   D-erythro-1-(Imidazol-4-yl)glycerol 3-phosphate -> H2O + 3-(Imidazol-4-yl)-2-oxopropyl phosphate  (cytosol)
   Genes: 670892.3.1715_11_8.peg

7. Histidinol-phosphate aminotransferase (EC 2.6.1.9)
   2-Oxoglutarate + L-Histidinol phosphate <-> L-glutamate + 3-(Imidazol-4-yl)-2-oxopropyl phosphate  (cytosol)
   Genes: 670892.3.1716_9.peg

8. formimidoylglutamase, EC 3.5.3.8
   N-Formimidoyl-L-glutamate + H2O + H+ -> Formamide + L-glutamate  (cytosol)
   Genes: EC3431_RS13460

9. histidinol-phosphatase, EC 3.1.3.15
   H2O + L-Histidinol phosphate -> L-Histidinol + phosphate  (cytosol)
   Genes: 670892.3.1715_11_8.peg

10. histidinol dehydrogenase, EC 1.1.1.23
   H2O + L-Histidinol + 2 NAD+ -> 3 H+ + L-histidine + 2 NADH  (cytosol)
   Genes: 670892.3.1717_15.peg

11. Histidine Decarboxylase, EC 4.1.1.22, 4.1.1.28
   H+ + L-histidine -> CO2 + Histamine  (cytosol)
   Genes: EC3431_RS13705 or WP_001005586.1

12. L-histidinol:NAD+ oxidoreductase
   L-Histidinol + NAD+ <-> H+ + L-Histidinal + NADH  (cytosol)
   Genes: (WP_000009601.1 or EC3431_RS15190) or (WP_000009601.1 or EC3431_RS15190)

13. L-histidinal:NAD+ oxidoreductase
   H2O + L-Histidinal + NAD+ -> 2 H+ + L-histidine + NADH  (cytosol)
   Genes: (WP_000009601.1 or EC3431_RS15190) or (EC3431_RS15190 or WP_000009601.1)

14. Imidazole Acetaldeyde Dehydrogenase, EC 1.2.1.3
   H2O + imidazole-4-acetaldehyde + NAD+ -> 2 H+ + imidazol-4-ylacetate + NADH  (cytosol)
   Genes: WP_000115955.1 or WP_000183980.1 or WP_000153502.1

15. iad[c] amidohydrolase, EC 3.5.1.4
   H2O + Indole-3-acetamide -> indole-3-acetate + Ammonium  (cytosol)
   Genes: EC3431_RS08155

16. N-Formyl-L-aspartate amidohydrolase
   H2O + N-Formyl-L-aspartate <-> L-aspartate + Formate  (cytosol)
   Genes: EC3431_RS0125085

Genes: 670892.3.1718_1.peg, EC3431_RS13460, EC3431_RS13705, WP_001005586.1, 670892.3.1717_15.peg, WP_000009601.1, EC3431_RS15190, 670892.3.1715_11_8.peg, 670892.3.1716_9.peg, 670892.3.1714_7.peg, WP_000115955.1, WP_000183980.1, WP_000153502.1, EC3431_RS08155, EC3431_RS0125085, 670892.3.1711_5_4.peg, 670892.3.1713_6.peg

Subsystem: Histidine metabolism